Exchange and demand reactions in Clostridium acetobutylicum ATCC 824
Subsystem of Clostridium acetobutylicum ATCC 824 SEED model (ModelSEED/ProjectNotebooks), a genome-scale metabolic model of Clostridium acetobutylicum ATCC 824. It holds 92 reactions.

Boundary reactions, extracellular, both ways: BIOT; L-Methionine S-oxide; Riboflavin; Urea; Thiamin; Na+; met-L-ala-L; L-Isoleucine; HYXN; Maltose; Vitamin B12r; Ca2+; H2O; ala-L-glu-L; D-Glucose; gly-asp-L; Gly-Cys; gly-pro-L; D-Serine; L-Methionine; Sulfate; D-Alanine; D-Fructose; Ursin; L-Glutamate; Gly-Phe; Uracil; Ferrichrome; Sucrose; Vitamin B12; Galactose; L-Valine; Melibiose; Gly-Tyr; Phosphate; Nitrite; Glycerol; NH3; L-Tryptophan; 2-Oxoglutarate; L-Lysine; D-Methionine; Fe2+; Mn2+; Gly-Met; Mg; D-Mannose; ala-L-Thr-L; L-Serine; D-Mannitol; H+; Zn2+; L-Cysteine; Gly-Leu; Co2+; Xylose; Gly-Gln; L-Leucine; L-Proline; Ala-Leu; O2; Glycine; Cu2+; Cd2+; Molybdate; Cbl; CO2; L-alanylglycine; K+; L-methionine R-oxide; Ala-His; LACT; Glycerol-3-phosphate; Spermidine; L-Idonate; BET; Cl-; Salicin; ala-L-asp-L; GLCN; CELB; gly-glu-L; L-Malate; gly-asn-L; N-Acetyl-D-glucosamine; L-Arabinose; fe3; Putrescine; L-Glutamine; Cys-Gly; Ala-Gln.

Boundary reactions, cytosol, both ways: Biomass.